filtered-Reactions.tbl (DriesClose/Validation-PaRMMoSaHN): ARGSYN-SUCC-PWY
Organism: an organism or community that the file does not name
5 reactions and 6 genes.

reaction | equation | compartment | EC | gene rule | PMID
rxn00414_c0: hydrogen-carbonate:L-glutamine amido-ligase (ADP-forming, carbamate-phosphorylating) | H2O + 2 ATP + L-Glutamine + H2CO3 → 2 H+ + 2 ADP + Phosphate + L-Glutamate + Carbamoylphosphate | cytosol | 6.3.5.5, 2.7.2.9 | (BPNJPA_10590 or BPNJPA_13435) and BPNJPA_10595 | -
rxn02944_c0: N2-succinyl-L-ornithine:2-oxoglutarate 5-aminotransferase | 2-Oxoglutarate + N2-Succinyl-L-ornithine ⇌ L-Glutamate + N-Succinyl-L-glutamate 5-semialdehyde | cytosol | 2.6.1.81 | BPNJPA_09905 | -
rxn01434_c0: L-Citrulline:L-aspartate ligase (AMP-forming) | ATP + L-Aspartate + Citrulline → 2 H+ + AMP + PPi + L-Argininosuccinate | cytosol | 6.3.4.5 | BPNJPA_09945 | -
rxn00802_c0: 2-(Nomega-L-arginino)succinate arginine-lyase (fumarate-forming) | L-Argininosuccinate ⇌ L-Arginine + Fumarate | cytosol | 4.3.2.1 | BPNJPA_05030 | -
rxn07456_c0: rxn07456 | NH3 + 2 ATP + H2CO3 → 2 H+ + 2 ADP + Phosphate + Carbamoylphosphate | cytosol | 6.3.5.5, 2.7.2.9 | (BPNJPA_10590 or BPNJPA_13435) and BPNJPA_10595 | -

Genes: BPNJPA_10590, BPNJPA_13435, BPNJPA_10595, BPNJPA_05030, BPNJPA_09945, BPNJPA_09905